Cardiolipin Biosynthesis CL(a-13:0/i-12:0/i-13:0/a-15:0) (SMP0045384, PW046290)

Organism: Homo sapiens
Category: Disease

Description:
Cardiolipin (CL) is an important component of the inner mitochondrial membrane where it constitutes about 20% of the total lipid composition. It is essential for the optimal function of numerous enzymes that are involved in mitochondrial energy metabolism. (Wikipedia) Cardiolipin biosynthesis occurs mainly in the mitochondria, but there also exists an alternative synthesis route for CDP-diacylglycerol that takes place in the endoplasmic reticulum. This second route may supplement this pathway. All membrane-localized enzymes are coloured dark green in the image. First, dihydroxyacetone phosphate (or glycerone phosphate) from glycolysis is used by the cytosolic enzyme glycerol-3-phosphate dehydrogenase [NAD(+)] to synthesize sn-glycerol 3-phosphate. Second, the mitochondrial outer membrane enzyme glycerol-3-phosphate acyltransferase esterifies an acyl-group to the sn-1 position of sn-glycerol 3-phosphate to form 1-acyl-sn-glycerol 3-phosphate (lysophosphatidic acid or LPA). Third, the enzyme 1-acyl-sn-glycerol-3-phosphate acyltransferase converts LPA into phosphatidic acid (PA or 1,2-diacyl-sn-glycerol 3-phosphate) by esterifying an acyl-group to the sn-2 position of the glycerol backbone. PA is then transferred to the inner mitochondrial membrane to continue cardiolipin synthesis. Fourth, magnesium-dependent phosphatidate cytidylyltransferase catalyzes the conversion of PA into CDP-diacylglycerol. Fifth, CDP-diacylglycerol--glycerol-3-phosphate 3-phosphatidyltransferase synthesizes phosphatidylglycerophosphate (PGP). Sixth, phosphatidylglycerophosphatase and protein-tyrosine phosphatase dephosphorylates PGP to form phosphatidylglycerol (PG). Last, cardiolipin synthase catalyzes the synthesis of cardiolipin by transferring a phosphatidyl group from a second CDP-diacylglycerol to PG. It requires a divalent metal cation cofactor. Newly synthesized cardiolipins undergo remodeling, a process carried out by the enzyme tafazzin. A mutated tafazzin gene disrupts this post-synthetic remodeling and causes Barth syndrome (BTHS), an X-linked human disease (PMID: 16973164). BTHS patients seem to lack acyl specificity and consequently, many potential cardiolipin species can exist (PMID: 16226238).

Reactions and transport:
1. NADH + Dihydroxyacetone phosphate + Hydrogen Ion => NAD + Glycerol 3-phosphate; catalyst: Glycerol-3-phosphate dehydrogenase [NAD(+)], cytoplasmic (GPD1)
2. Anteisotridecanoyl-CoA + Glycerol 3-phosphate => Coenzyme A + LPA(a-13:0/0:0); catalyst: Glycerol-3-phosphate acyltransferase 1, mitochondrial (GPAM)
3. Isododecanoyl-CoA + LPA(a-13:0/0:0) => Coenzyme A + PA(a-13:0/i-12:0); catalyst: 1-acyl-sn-glycerol-3-phosphate acyltransferase epsilon (AGPAT5)
4. PA(a-13:0/i-12:0) + Cytidine triphosphate => CDP-DG(a-13:0/i-12:0) + Pyrophosphate; catalyst: Phosphatidate cytidylyltransferase 2 (CDS2); EC 2.7.7.41
5. CDP-DG(a-13:0/i-12:0) + Glycerol 3-phosphate => Cytidine monophosphate + PGP(a-13:0/i-12:0); catalyst: CDP-diacylglycerol--glycerol-3-phosphate 3-phosphatidyltransferase, mitochondrial (PGS1); EC 2.7.8.5
6. Water + PGP(a-13:0/i-12:0) => PG(a-13:0/i-12:0) + Phosphate; catalyst: Phosphatidylglycerophosphatase and protein-tyrosine phosphatase 1 (PTPMT1)
7. PG(a-13:0/i-12:0) + CDP-DG(i-13:0/a-15:0) => Cytidine monophosphate + CL(a-13:0/i-12:0/i-13:0/a-15:0); catalyst: Cardiolipin synthase (CRLS1)

Linked pathways:
Glycolysis via Dihydroxyacetone phosphate

Proteins:
Phosphatidate cytidylyltransferase 2 (CDS2, O95674); Cardiolipin synthase (CRLS1, Q9UJA2); CDP-diacylglycerol--glycerol-3-phosphate 3-phosphatidyltransferase, mitochondrial (PGS1, Q32NB8); Glycerol-3-phosphate acyltransferase 1, mitochondrial (GPAM, Q9HCL2); Glycerol-3-phosphate dehydrogenase [NAD(+)], cytoplasmic (GPD1, P21695); Phosphatidylglycerophosphatase and protein-tyrosine phosphatase 1 (PTPMT1, Q8WUK0); 1-acyl-sn-glycerol-3-phosphate acyltransferase epsilon (AGPAT5, Q9NUQ2)

Metabolites:
Anteisotridecanoyl-CoA; CDP-DG(a-13:0/i-12:0); CDP-DG(i-13:0/a-15:0); CL(a-13:0/i-12:0/i-13:0/a-15:0); Coenzyme A; Cytidine monophosphate; Cytidine triphosphate; Dihydroxyacetone phosphate; Glycerol 3-phosphate; Hydrogen Ion; Isododecanoyl-CoA; LPA(a-13:0/0:0); NAD; NADH; PA(a-13:0/i-12:0); PG(a-13:0/i-12:0); PGP(a-13:0/i-12:0); Phosphate; Pyrophosphate; Water

References:
PMID 16678169, PMID 21173190, PMID 22409430, PMID 18238778, PMID 16460752, PMID 24549054, PMID 7772607, PMID 14702039, PMID 17974005